cochliobolus_maize_leaf_community (niazchebuet/mazie_CH): Reactions with no subsystem (part 23 of 95)
Organism: an organism or community that the file does not name
2349 reactions and 3344 genes.

760. NTP phosphohydrolase
   H2O + Nucleoside Triphosphate ⇌ NDP + Orthophosphate  (compartment p)
   Genes: (GRMZM2G090904 and oy1 and orc1 and GRMZM2G171604 and GRMZM2G038126 and GRMZM5G861603 and GRMZM5G891295 and ndhK) or GRMZM5G836471 or GRMZM2G322506 or GRMZM2G360873 or GRMZM2G026580 or GRMZM2G111462 or GRMZM2G125424 or GRMZM2G327037 or GRMZM2G397785 or GRMZM2G044372 or GRMZM2G004412 or GRMZM5G819919 or GRMZM2G180254 or GRMZM2G180244 or GRMZM2G012465 or GRMZM2G063060 or GRMZM2G361256 or GRMZM2G156388 or GRMZM5G891159 or GRMZM2G040995 or GRMZM2G030051 or GRMZM2G016802 or GRMZM2G077125 or GRMZM2G060045 or GRMZM2G163658 or GRMZM2G451483 or GRMZM5G843537 or GRMZM2G458867 or GRMZM2G158021 or GRMZM5G862931 or GRMZM2G415529 or GRMZM2G163860 or GRMZM2G334162 or GRMZM2G319125 or GRMZM2G032699 or GRMZM2G096812 or GRMZM2G405052 or GRMZM2G029506 or GRMZM2G310144 or GRMZM2G164835 or GRMZM2G301884 or GRMZM2G334584 or GRMZM2G054946 or GRMZM2G133764 or GRMZM2G342327 or GRMZM5G898898 or GRMZM2G067242 or GRMZM5G843192 or GRMZM2G350626 or GRMZM2G478078 or AC233949.1_FGP004 or GRMZM2G139583 or GRMZM2G460396 or GRMZM2G326272 or GRMZM2G107362 or GRMZM2G343139 or GRMZM2G005347 or GRMZM2G039878 or GRMZM2G451792 or GRMZM2G127230 or GRMZM2G449909 or GRMZM2G123544 or GRMZM2G057031 or GRMZM2G004748 or GRMZM2G300258 or GRMZM2G125151 or GRMZM2G171045 or GRMZM2G008369 or GRMZM2G162282 or GRMZM2G402088 or GRMZM5G833207 or GRMZM2G035276 or GRMZM2G116271 or GRMZM2G000614 or GRMZM2G178704 or GRMZM2G047652 or GRMZM2G002626 or GRMZM2G302279 or GRMZM5G874082 or GRMZM2G044724 or GRMZM2G373175 or GRMZM2G118243 or GRMZM2G302233 or GRMZM5G837251 or GRMZM2G095593 or GRMZM2G357683 or GRMZM2G079082 or AC199782.5_FGP001 or GRMZM2G365957 or GRMZM2G388539 or GRMZM2G479018 or GRMZM2G044989 or GRMZM2G142672 or GRMZM2G084181 or GRMZM2G072850 or AC217358.3_FGP009 or AC217358.3_FGP008 or GRMZM2G448523 or GRMZM2G112596 or GRMZM2G036765 or GRMZM2G399212 or GRMZM2G413853 or GRMZM2G113202 or GRMZM2G077068 or GRMZM2G128605 or GRMZM2G315375 or GRMZM2G443525 or GRMZM2G090887 or GRMZM2G303007 or GRMZM2G130121 or GRMZM2G401769 or GRMZM2G136513 or GRMZM2G703490 or lpa1 or GRMZM2G089092 or GRMZM2G351125 or atpB or GRMZM2G437314 or GRMZM2G356817 or rp1 or AC152495.1_FGP003 or AC152495.1_FGP010 or AC152495.1_FGP015 or AC152495.1_FGP017 or GRMZM5G879178 or GRMZM2G069382 or GRMZM2G083246 or GRMZM2G083258 or GRMZM2G143769 or GRMZM2G443939 or GRMZM2G349565 or GRMZM2G003625 or GRMZM2G061742 or GRMZM2G005134 or GRMZM2G014282 or GRMZM2G113093 or GRMZM2G103740 or GRMZM2G081541 or GRMZM2G151944 or GRMZM2G454594 or GRMZM2G084463 or AC203972.3_FGP001 or GRMZM2G117028 or cip1 or GRMZM2G357034 or GRMZM2G032751 or GRMZM2G165757 or GRMZM2G471335 or GRMZM2G333183 or GRMZM2G125947 or GRMZM2G142680 or GRMZM2G098677 or GRMZM2G319138 or GRMZM2G455476 or GRMZM2G123922 or GRMZM2G019621 or GRMZM2G149994 or GRMZM2G164649 or GRMZM2G413774 or AC235534.1_FGP001 or GRMZM2G458283 or GRMZM2G445617 or GRMZM2G148492 or GRMZM2G085236 or GRMZM2G435294 or AC216219.3_FGP006 or GRMZM5G874756 or GRMZM2G081573 or GRMZM2G000371 or GRMZM2G023636 or mrpa3 or AC206266.3_FGP001 or GRMZM2G403151 or GRMZM2G122061 or GRMZM2G475360 or GRMZM2G113203 or GRMZM2G145446 or GRMZM2G041732 or GRMZM2G166889 or GRMZM2G366146 or GRMZM2G076526 or GRMZM2G074037 or GRMZM2G110408 or GRMZM2G097987 or GRMZM2G162968 or GRMZM2G178645 or GRMZM2G168228 or GRMZM2G379964 or GRMZM2G006178 or GRMZM2G131785 or GRMZM2G068479 or GRMZM2G024293 or GRMZM2G481069 or GRMZM2G051138 or GRMZM5G857708 or GRMZM5G881996 or GRMZM2G115633 or GRMZM2G085111 or GRMZM2G146047 or GRMZM2G119345 or GRMZM2G126860 or GRMZM5G893381 or GRMZM2G047949 or IDP88 or GRMZM2G058491 or GRMZM2G142870 or GRMZM2G327032 or GRMZM2G153961 or GRMZM2G082385 or GRMZM2G021331 or GRMZM2G413652 or GRMZM2G158024 or GRMZM2G128748 or GRMZM2G013115 or AC233854.1_FGP002 or GRMZM2G408881 or GRMZM2G147213 or GRMZM2G017603 or GRMZM2G047152 or GRMZM2G021069 or GRMZM2G157564 or GRMZM2G038401 or GRMZM2G162445 or GRMZM2G389118 or AC219006.2_FGP007 or GRMZM2G474658 or GRMZM2G096764 or GRMZM2G175150 or GRMZM5G892675 or GRMZM2G400533 or GRMZM2G361066 or GRMZM2G004040 or GRMZM2G063672 or GRMZM2G115766 or GRMZM2G017305 or GRMZM2G014089 or GRMZM2G058155 or GRMZM2G124876 or GRMZM2G300375 or GRMZM2G700757 or GRMZM2G172829 or GRMZM2G363408 or GRMZM2G143756 or GRMZM2G111511 or GRMZM2G079257 or GRMZM2G037280 or GRMZM2G468132 or GRMZM2G002910 or GRMZM2G018074 or GRMZM2G028129 or GRMZM5G817964 or GRMZM2G139712 or AC204070.3_FGP004 or GRMZM2G364851 or GRMZM2G077361 or GRMZM5G868168 or GRMZM2G048553 or GRMZM2G128434 or GRMZM5G825192 or GRMZM2G479906 or GRMZM2G355523 or GRMZM2G071272 or GRMZM2G095254 or GRMZM5G832772 or GRMZM2G096952 or GRMZM2G040079 or lon1 or GRMZM2G397557 or GRMZM2G028713 or GRMZM2G138230 or GRMZM2G180080 or GRMZM2G057380 or rad51a or GRMZM2G058087 or GRMZM2G439281 or GRMZM2G313553 or GRMZM2G082131 or GRMZM2G079226 or GRMZM5G855311 or GRMZM2G026991 or GRMZM2G055464 or GRMZM2G113056 or GRMZM2G056569 or GRMZM2G099619 or GRMZM2G134749 or GRMZM2G040975 or GRMZM2G175867 or GRMZM2G062638 or GRMZM2G011319 or AC195587.4_FGP004 or GRMZM2G102915 or GRMZM2G126361 or GRMZM2G075584 or GRMZM2G087598 or GRMZM2G168249 or GRMZM2G534116 or GRMZM2G048836 or GRMZM2G032505 or GRMZM5G872041 or GRMZM2G062333 or GRMZM2G036940 or GRMZM2G140587 or roa1 or GRMZM2G060324 or GRMZM2G331833 or GRMZM5G820401 or GRMZM2G101270 or hsp101 or GRMZM2G587327 or GRMZM2G062854 or GRMZM2G445423 or atpB or GRMZM2G175593 or GRMZM2G043453 or GRMZM5G897818 or GRMZM2G072071 or GRMZM2G171961 or GRMZM2G171953 or GRMZM5G819464 or GRMZM2G177314 or GRMZM2G454334 or GRMZM2G440916 or GRMZM2G432480 or GRMZM2G152587 or GRMZM2G381576 or GRMZM2G158136 or GRMZM2G060583 or GRMZM2G034143 or GRMZM2G032267 or GRMZM2G024882 or GRMZM2G128877 or GRMZM2G060561 or GRMZM2G029258 or AC195685.3_FGP001 or GRMZM2G341171 or GRMZM2G011160 or GRMZM2G057622 or GRMZM2G137528 or GRMZM2G106807 or GRMZM2G172230 or GRMZM2G093716 or GRMZM2G157817 or GRMZM2G101791 or GRMZM2G031496 or GRMZM2G072865 or GRMZM2G162529 or GRMZM2G145599 or GRMZM2G116858 or GRMZM2G147430 or GRMZM2G357923 or GRMZM5G844017 or GRMZM2G444034 or GRMZM5G856201 or GRMZM2G403454 or GRMZM2G126292 or GRMZM2G110185 or GRMZM2G075978 or GRMZM2G027282 or GRMZM2G064603 or GRMZM2G171801 or GRMZM2G013890 or GRMZM2G308369 or GRMZM2G415161 or GRMZM2G308860 or GRMZM2G311664 or GRMZM2G013170 or GRMZM2G448282 or GRMZM2G126453 or GRMZM2G421495 or GRMZM2G315264 or GRMZM2G139894 or GRMZM2G441722 or GRMZM2G302160 or GRMZM2G031954 or GRMZM2G070305 or GRMZM2G121776 or AC185254.4_FGP002 or GRMZM2G091478 or GRMZM2G379445 or GRMZM2G103186 or GRMZM2G030128 or GRMZM2G050186 or GRMZM2G157016 or GRMZM2G097190 or GRMZM2G346278 or GRMZM2G161731 or GRMZM2G398755 or GRMZM2G163193 or GRMZM2G066615 or GRMZM2G026024 or GRMZM2G069422 or GRMZM2G143804 or GRMZM2G018947 or GRMZM2G075336 or GRMZM2G450055 or GRMZM2G181359 or GRMZM2G521481 or GRMZM2G083820 or AC190628.4_FGP007 or GRMZM2G158316 or GRMZM5G880361 or GRMZM2G067555 or GRMZM2G005452 or GRMZM2G046024 or GRMZM2G035168 or GRMZM2G035068 or GRMZM2G132403 or GRMZM2G148913 or GRMZM2G053934 or GRMZM2G038588 or GRMZM2G003411 or GRMZM2G474092 or GRMZM2G165817 or GRMZM2G146034 or GRMZM2G421857 or GRMZM2G088258 or GRMZM2G018697 or GRMZM2G169462 or GRMZM2G159307 or GRMZM5G848602 or GRMZM2G305060 or GRMZM2G083763 or GRMZM2G066440 or GRMZM2G303752 or GRMZM2G088834 or GRMZM2G119894 or GRMZM2G091088 or GRMZM2G009464 or GRMZM2G035338 or GRMZM2G112074 or rad51b or GRMZM2G427713 or GRMZM2G163507 or GRMZM2G099978 or GRMZM2G049351 or GRMZM2G074241 or GRMZM2G375807 or GRMZM2G363801 or AC211192.3_FGP003 or GRMZM2G432390 or GRMZM2G058954 or GRMZM2G047851 or GRMZM2G007659 or GRMZM2G359230 or GRMZM2G049877 or GRMZM2G173647 or GRMZM2G136665 or GRMZM2G038953 or gpm464 or GRMZM2G025860 or GRMZM2G113319 or AC233882.1_FGP003 or GRMZM2G041275 or GRMZM5G876520 or GRMZM2G054715 or GRMZM2G156069 or GRMZM2G156158 or GRMZM2G463032 or GRMZM2G123089 or AC155377.1_FGP001 or GRMZM2G458095 or GRMZM5G874955 or GRMZM2G143139 or GRMZM2G094490 or GRMZM2G066101 or GRMZM2G086730 or GRMZM2G344820 or GRMZM2G109618 or GRMZM2G348956 or GRMZM2G084252 or GRMZM2G314171 or GRMZM2G004590 or GRMZM5G851215 or GRMZM2G461593 or GRMZM2G329222 or GRMZM2G407032 or GRMZM2G301387 or GRMZM2G313020 or GRMZM2G463280 or GRMZM2G032218 or GRMZM2G177812 or GRMZM2G062412 or GRMZM2G032602 or GRMZM2G138770 or GRMZM2G177070 or GRMZM2G149567 or GRMZM2G373849 or GRMZM2G001084 or GRMZM2G450496 or GRMZM5G803404 or GRMZM2G167658 or GRMZM2G076474 or GRMZM2G159977 or GRMZM2G109527 or GRMZM2G109547 or GRMZM2G065692 or GRMZM2G003755 or GRMZM2G017334 or GRMZM5G866100 or GRMZM2G017961 or GRMZM2G173186 or AC190788.2_FGP005 or GRMZM2G173162 or atpB or GRMZM2G076730 or GRMZM2G163444 or GRMZM2G480809 or AC235011.1_FGP012 or AC194970.5_FGP009 or GRMZM2G354013 or GRMZM2G379770 or GRMZM2G157621 or GRMZM2G387383 or GRMZM2G116634 or GRMZM2G074496 or GRMZM2G457381 or GRMZM2G105570 or GRMZM2G078013 or GRMZM2G001388 or GRMZM2G052403 or GRMZM2G444560 or GRMZM2G147819 or GRMZM2G018607 or GRMZM2G094664 or GRMZM2G396357 or GRMZM2G367714 or spr1 or GRMZM2G144197 or GRMZM5G813886 or GRMZM2G453111 or GRMZM2G162800 or GRMZM2G093217 or GRMZM2G054332 or GRMZM2G087161 or GRMZM2G104373 or GRMZM2G003984 or GRMZM2G385931 or GRMZM2G033519 or AC209460.3_FGP002 or GRMZM2G032936 or GRMZM2G320325 or GRMZM2G109121 or GRMZM2G042074 or GRMZM2G056944 or AC190740.2_FGP004 or GRMZM2G410479 or GRMZM2G048821 or GRMZM2G065205 or GRMZM2G303010 or GRMZM2G461269 or GRMZM5G893912 or GRMZM2G310947 or AC234203.1_FGP004 or GRMZM2G012453 or GRMZM2G142383 or GRMZM2G020429 or GRMZM2G322748 or GRMZM2G477872 or GRMZM2G448389 or GRMZM2G152457 or GRMZM2G485898 or GRMZM2G142249 or GRMZM2G170982 or GRMZM5G870629 or GRMZM2G150179 or GRMZM2G430675 or GRMZM2G005281 or GRMZM2G146486 or GRMZM2G016602 or GRMZM5G802858 or GRMZM2G060924 or GRMZM2G137321 or GRMZM2G115372 or GRMZM2G135199 or GRMZM2G391815

761. NDP alpha-D-aldose-1-phosphate nucleotidyltransferase
   Alpha-D-Aldose 1-Phosphate + NDP ⇌ Ndp-Aldose + Orthophosphate  (compartment p)
   Genes: GRMZM2G119749 or GRMZM2G161493 or GRMZM2G119749 or GRMZM2G396565 or GRMZM2G119749 or GRMZM2G116586 or GRMZM2G161493 or GRMZM2G396565 or GRMZM2G161493 or GRMZM2G116586 or GRMZM2G396565 or GRMZM2G116586

762. MR00193[q]
   Ribonucleoside Diphosphate + H+ + ATP ⇌ Nucleoside Triphosphate + ADP  (q)
   Genes: GRMZM2G095302 or GRMZM2G050994 or GRMZM2G095302 or GRMZM2G163679 or GRMZM2G095302 or GRMZM2G023191 or GRMZM2G095302 or GRMZM2G142967 or GRMZM2G095302 or GRMZM2G029926 or GRMZM2G095302 or GRMZM2G179854 or GRMZM2G095302 or GRMZM2G097084 or GRMZM2G095302 or GRMZM2G165083 or GRMZM2G095302 or GRMZM2G013478 or GRMZM2G095302 or GRMZM2G107616 or GRMZM2G095302 or GRMZM2G125893 or GRMZM2G095302 or ndk1 or GRMZM2G095302 or GRMZM5G833747 or GRMZM2G095302 or GRMZM2G060464 or GRMZM2G095302 or GRMZM2G106099 or GRMZM2G095302 or GRMZM2G001524 or GRMZM2G095302 or GRMZM2G178576 or GRMZM2G050994 or GRMZM2G163679 or GRMZM2G050994 or GRMZM2G023191 or GRMZM2G050994 or GRMZM2G142967 or GRMZM2G050994 or GRMZM2G029926 or GRMZM2G050994 or GRMZM2G179854 or GRMZM2G050994 or GRMZM2G097084 or GRMZM2G050994 or GRMZM2G165083 or GRMZM2G050994 or GRMZM2G013478 or GRMZM2G050994 or GRMZM2G107616 or GRMZM2G050994 or GRMZM2G125893 or GRMZM2G050994 or ndk1 or GRMZM2G050994 or GRMZM5G833747 or GRMZM2G050994 or GRMZM2G060464 or GRMZM2G050994 or GRMZM2G106099 or GRMZM2G050994 or GRMZM2G001524 or GRMZM2G050994 or GRMZM2G178576 or GRMZM2G163679 or GRMZM2G023191 or GRMZM2G163679 or GRMZM2G142967 or GRMZM2G163679 or GRMZM2G029926 or GRMZM2G163679 or GRMZM2G179854 or GRMZM2G163679 or GRMZM2G097084 or GRMZM2G163679 or GRMZM2G165083 or GRMZM2G163679 or GRMZM2G013478 or GRMZM2G163679 or GRMZM2G107616 or GRMZM2G163679 or GRMZM2G125893 or GRMZM2G163679 or ndk1 or GRMZM2G163679 or GRMZM5G833747 or GRMZM2G163679 or GRMZM2G060464 or GRMZM2G163679 or GRMZM2G106099 or GRMZM2G163679 or GRMZM2G001524 or GRMZM2G163679 or GRMZM2G178576 or GRMZM2G023191 or GRMZM2G142967 or GRMZM2G023191 or GRMZM2G029926 or GRMZM2G023191 or GRMZM2G179854 or GRMZM2G023191 or GRMZM2G097084 or GRMZM2G023191 or GRMZM2G165083 or GRMZM2G023191 or GRMZM2G013478 or GRMZM2G023191 or GRMZM2G107616 or GRMZM2G023191 or GRMZM2G125893 or GRMZM2G023191 or ndk1 or GRMZM2G023191 or GRMZM5G833747 or GRMZM2G023191 or GRMZM2G060464 or GRMZM2G023191 or GRMZM2G106099 or GRMZM2G023191 or GRMZM2G001524 or GRMZM2G023191 or GRMZM2G178576 or GRMZM2G142967 or GRMZM2G029926 or GRMZM2G142967 or GRMZM2G179854 or GRMZM2G142967 or GRMZM2G097084 or GRMZM2G142967 or GRMZM2G165083 or GRMZM2G142967 or GRMZM2G013478 or GRMZM2G142967 or GRMZM2G107616 or GRMZM2G142967 or GRMZM2G125893 or GRMZM2G142967 or ndk1 or GRMZM2G142967 or GRMZM5G833747 or GRMZM2G142967 or GRMZM2G060464 or GRMZM2G142967 or GRMZM2G106099 or GRMZM2G142967 or GRMZM2G001524 or GRMZM2G142967 or GRMZM2G178576 or GRMZM2G029926 or GRMZM2G179854 or GRMZM2G029926 or GRMZM2G097084 or GRMZM2G029926 or GRMZM2G165083 or GRMZM2G029926 or GRMZM2G013478 or GRMZM2G029926 or GRMZM2G107616 or GRMZM2G029926 or GRMZM2G125893 or GRMZM2G029926 or ndk1 or GRMZM2G029926 or GRMZM5G833747 or GRMZM2G029926 or GRMZM2G060464 or GRMZM2G029926 or GRMZM2G106099 or GRMZM2G029926 or GRMZM2G001524 or GRMZM2G029926 or GRMZM2G178576 or GRMZM2G179854 or GRMZM2G097084 or GRMZM2G179854 or GRMZM2G165083 or GRMZM2G179854 or GRMZM2G013478 or GRMZM2G179854 or GRMZM2G107616 or GRMZM2G179854 or GRMZM2G125893 or GRMZM2G179854 or ndk1 or GRMZM2G179854 or GRMZM5G833747 or GRMZM2G179854 or GRMZM2G060464 or GRMZM2G179854 or GRMZM2G106099 or GRMZM2G179854 or GRMZM2G001524 or GRMZM2G179854 or GRMZM2G178576 or GRMZM2G097084 or GRMZM2G165083 or GRMZM2G097084 or GRMZM2G013478 or GRMZM2G097084 or GRMZM2G107616 or GRMZM2G097084 or GRMZM2G125893 or GRMZM2G097084 or ndk1 or GRMZM2G097084 or GRMZM5G833747 or GRMZM2G097084 or GRMZM2G060464 or GRMZM2G097084 or GRMZM2G106099 or GRMZM2G097084 or GRMZM2G001524 or GRMZM2G097084 or GRMZM2G178576 or GRMZM2G165083 or GRMZM2G013478 or GRMZM2G165083 or GRMZM2G107616 or GRMZM2G165083 or GRMZM2G125893 or GRMZM2G165083 or ndk1 or GRMZM2G165083 or GRMZM5G833747 or GRMZM2G165083 or GRMZM2G060464 or GRMZM2G165083 or GRMZM2G106099 or GRMZM2G165083 or GRMZM2G001524 or GRMZM2G165083 or GRMZM2G178576 or GRMZM2G013478 or GRMZM2G107616 or GRMZM2G013478 or GRMZM2G125893 or GRMZM2G013478 or ndk1 or GRMZM2G013478 or GRMZM5G833747 or GRMZM2G013478 or GRMZM2G060464 or GRMZM2G013478 or GRMZM2G106099 or GRMZM2G013478 or GRMZM2G001524 or GRMZM2G013478 or GRMZM2G178576 or GRMZM2G107616 or GRMZM2G125893 or GRMZM2G107616 or ndk1 or GRMZM2G107616 or GRMZM5G833747 or GRMZM2G107616 or GRMZM2G060464 or GRMZM2G107616 or GRMZM2G106099 or GRMZM2G107616 or GRMZM2G001524 or GRMZM2G107616 or GRMZM2G178576 or GRMZM2G125893 or ndk1 or GRMZM2G125893 or GRMZM5G833747 or GRMZM2G125893 or GRMZM2G060464 or GRMZM2G125893 or GRMZM2G106099 or GRMZM2G125893 or GRMZM2G001524 or GRMZM2G125893 or GRMZM2G178576 or ndk1 or GRMZM5G833747 or ndk1 or GRMZM2G060464 or ndk1 or GRMZM2G106099 or ndk1 or GRMZM2G001524 or ndk1 or GRMZM2G178576 or GRMZM5G833747 or GRMZM2G060464 or GRMZM5G833747 or GRMZM2G106099 or GRMZM5G833747 or GRMZM2G001524 or GRMZM5G833747 or GRMZM2G178576 or GRMZM2G060464 or GRMZM2G106099 or GRMZM2G060464 or GRMZM2G001524 or GRMZM2G060464 or GRMZM2G178576 or GRMZM2G106099 or GRMZM2G001524 or GRMZM2G106099 or GRMZM2G178576 or GRMZM2G001524 or GRMZM2G178576

763. NTP phosphohydrolase
   H2O + Nucleoside Triphosphate ⇌ NDP + Orthophosphate  (q)
   Genes: (GRMZM2G090904 and oy1 and orc1 and GRMZM2G171604 and GRMZM2G038126 and GRMZM5G861603 and GRMZM5G891295 and ndhK) or GRMZM5G836471 or GRMZM2G322506 or GRMZM2G360873 or GRMZM2G026580 or GRMZM2G111462 or GRMZM2G125424 or GRMZM2G327037 or GRMZM2G397785 or GRMZM2G044372 or GRMZM2G004412 or GRMZM5G819919 or GRMZM2G180254 or GRMZM2G180244 or GRMZM2G012465 or GRMZM2G063060 or GRMZM2G361256 or GRMZM2G156388 or GRMZM5G891159 or GRMZM2G040995 or GRMZM2G030051 or GRMZM2G016802 or GRMZM2G077125 or GRMZM2G060045 or GRMZM2G163658 or GRMZM2G451483 or GRMZM5G843537 or GRMZM2G458867 or GRMZM2G158021 or GRMZM5G862931 or GRMZM2G415529 or GRMZM2G163860 or GRMZM2G334162 or GRMZM2G319125 or GRMZM2G032699 or GRMZM2G096812 or GRMZM2G405052 or GRMZM2G029506 or GRMZM2G310144 or GRMZM2G164835 or GRMZM2G301884 or GRMZM2G334584 or GRMZM2G054946 or GRMZM2G133764 or GRMZM2G342327 or GRMZM5G898898 or GRMZM2G067242 or GRMZM5G843192 or GRMZM2G350626 or GRMZM2G478078 or AC233949.1_FGP004 or GRMZM2G139583 or GRMZM2G460396 or GRMZM2G326272 or GRMZM2G107362 or GRMZM2G343139 or GRMZM2G005347 or GRMZM2G039878 or GRMZM2G451792 or GRMZM2G127230 or GRMZM2G449909 or GRMZM2G123544 or GRMZM2G057031 or GRMZM2G004748 or GRMZM2G300258 or GRMZM2G125151 or GRMZM2G171045 or GRMZM2G008369 or GRMZM2G162282 or GRMZM2G402088 or GRMZM5G833207 or GRMZM2G035276 or GRMZM2G116271 or GRMZM2G000614 or GRMZM2G178704 or GRMZM2G047652 or GRMZM2G002626 or GRMZM2G302279 or GRMZM5G874082 or GRMZM2G044724 or GRMZM2G373175 or GRMZM2G118243 or GRMZM2G302233 or GRMZM5G837251 or GRMZM2G095593 or GRMZM2G357683 or GRMZM2G079082 or AC199782.5_FGP001 or GRMZM2G365957 or GRMZM2G388539 or GRMZM2G479018 or GRMZM2G044989 or GRMZM2G142672 or GRMZM2G084181 or GRMZM2G072850 or AC217358.3_FGP009 or AC217358.3_FGP008 or GRMZM2G448523 or GRMZM2G112596 or GRMZM2G036765 or GRMZM2G399212 or GRMZM2G413853 or GRMZM2G113202 or GRMZM2G077068 or GRMZM2G128605 or GRMZM2G315375 or GRMZM2G443525 or GRMZM2G090887 or GRMZM2G303007 or GRMZM2G130121 or GRMZM2G401769 or GRMZM2G136513 or GRMZM2G703490 or lpa1 or GRMZM2G089092 or GRMZM2G351125 or atpB or GRMZM2G437314 or GRMZM2G356817 or rp1 or AC152495.1_FGP003 or AC152495.1_FGP010 or AC152495.1_FGP015 or AC152495.1_FGP017 or GRMZM5G879178 or GRMZM2G069382 or GRMZM2G083246 or GRMZM2G083258 or GRMZM2G143769 or GRMZM2G443939 or GRMZM2G349565 or GRMZM2G003625 or GRMZM2G061742 or GRMZM2G005134 or GRMZM2G014282 or GRMZM2G113093 or GRMZM2G103740 or GRMZM2G081541 or GRMZM2G151944 or GRMZM2G454594 or GRMZM2G084463 or AC203972.3_FGP001 or GRMZM2G117028 or cip1 or GRMZM2G357034 or GRMZM2G032751 or GRMZM2G165757 or GRMZM2G471335 or GRMZM2G333183 or GRMZM2G125947 or GRMZM2G142680 or GRMZM2G098677 or GRMZM2G319138 or GRMZM2G455476 or GRMZM2G123922 or GRMZM2G019621 or GRMZM2G149994 or GRMZM2G164649 or GRMZM2G413774 or AC235534.1_FGP001 or GRMZM2G458283 or GRMZM2G445617 or GRMZM2G148492 or GRMZM2G085236 or GRMZM2G435294 or AC216219.3_FGP006 or GRMZM5G874756 or GRMZM2G081573 or GRMZM2G000371 or GRMZM2G023636 or mrpa3 or AC206266.3_FGP001 or GRMZM2G403151 or GRMZM2G122061 or GRMZM2G475360 or GRMZM2G113203 or GRMZM2G145446 or GRMZM2G041732 or GRMZM2G166889 or GRMZM2G366146 or GRMZM2G076526 or GRMZM2G074037 or GRMZM2G110408 or GRMZM2G097987 or GRMZM2G162968 or GRMZM2G178645 or GRMZM2G168228 or GRMZM2G379964 or GRMZM2G006178 or GRMZM2G131785 or GRMZM2G068479 or GRMZM2G024293 or GRMZM2G481069 or GRMZM2G051138 or GRMZM5G857708 or GRMZM5G881996 or GRMZM2G115633 or GRMZM2G085111 or GRMZM2G146047 or GRMZM2G119345 or GRMZM2G126860 or GRMZM5G893381 or GRMZM2G047949 or IDP88 or GRMZM2G058491 or GRMZM2G142870 or GRMZM2G327032 or GRMZM2G153961 or GRMZM2G082385 or GRMZM2G021331 or GRMZM2G413652 or GRMZM2G158024 or GRMZM2G128748 or GRMZM2G013115 or AC233854.1_FGP002 or GRMZM2G408881 or GRMZM2G147213 or GRMZM2G017603 or GRMZM2G047152 or GRMZM2G021069 or GRMZM2G157564 or GRMZM2G038401 or GRMZM2G162445 or GRMZM2G389118 or AC219006.2_FGP007 or GRMZM2G474658 or GRMZM2G096764 or GRMZM2G175150 or GRMZM5G892675 or GRMZM2G400533 or GRMZM2G361066 or GRMZM2G004040 or GRMZM2G063672 or GRMZM2G115766 or GRMZM2G017305 or GRMZM2G014089 or GRMZM2G058155 or GRMZM2G124876 or GRMZM2G300375 or GRMZM2G700757 or GRMZM2G172829 or GRMZM2G363408 or GRMZM2G143756 or GRMZM2G111511 or GRMZM2G079257 or GRMZM2G037280 or GRMZM2G468132 or GRMZM2G002910 or GRMZM2G018074 or GRMZM2G028129 or GRMZM5G817964 or GRMZM2G139712 or AC204070.3_FGP004 or GRMZM2G364851 or GRMZM2G077361 or GRMZM5G868168 or GRMZM2G048553 or GRMZM2G128434 or GRMZM5G825192 or GRMZM2G479906 or GRMZM2G355523 or GRMZM2G071272 or GRMZM2G095254 or GRMZM5G832772 or GRMZM2G096952 or GRMZM2G040079 or lon1 or GRMZM2G397557 or GRMZM2G028713 or GRMZM2G138230 or GRMZM2G180080 or GRMZM2G057380 or rad51a or GRMZM2G058087 or GRMZM2G439281 or GRMZM2G313553 or GRMZM2G082131 or GRMZM2G079226 or GRMZM5G855311 or GRMZM2G026991 or GRMZM2G055464 or GRMZM2G113056 or GRMZM2G056569 or GRMZM2G099619 or GRMZM2G134749 or GRMZM2G040975 or GRMZM2G175867 or GRMZM2G062638 or GRMZM2G011319 or AC195587.4_FGP004 or GRMZM2G102915 or GRMZM2G126361 or GRMZM2G075584 or GRMZM2G087598 or GRMZM2G168249 or GRMZM2G534116 or GRMZM2G048836 or GRMZM2G032505 or GRMZM5G872041 or GRMZM2G062333 or GRMZM2G036940 or GRMZM2G140587 or roa1 or GRMZM2G060324 or GRMZM2G331833 or GRMZM5G820401 or GRMZM2G101270 or hsp101 or GRMZM2G587327 or GRMZM2G062854 or GRMZM2G445423 or atpB or GRMZM2G175593 or GRMZM2G043453 or GRMZM5G897818 or GRMZM2G072071 or GRMZM2G171961 or GRMZM2G171953 or GRMZM5G819464 or GRMZM2G177314 or GRMZM2G454334 or GRMZM2G440916 or GRMZM2G432480 or GRMZM2G152587 or GRMZM2G381576 or GRMZM2G158136 or GRMZM2G060583 or GRMZM2G034143 or GRMZM2G032267 or GRMZM2G024882 or GRMZM2G128877 or GRMZM2G060561 or GRMZM2G029258 or AC195685.3_FGP001 or GRMZM2G341171 or GRMZM2G011160 or GRMZM2G057622 or GRMZM2G137528 or GRMZM2G106807 or GRMZM2G172230 or GRMZM2G093716 or GRMZM2G157817 or GRMZM2G101791 or GRMZM2G031496 or GRMZM2G072865 or GRMZM2G162529 or GRMZM2G145599 or GRMZM2G116858 or GRMZM2G147430 or GRMZM2G357923 or GRMZM5G844017 or GRMZM2G444034 or GRMZM5G856201 or GRMZM2G403454 or GRMZM2G126292 or GRMZM2G110185 or GRMZM2G075978 or GRMZM2G027282 or GRMZM2G064603 or GRMZM2G171801 or GRMZM2G013890 or GRMZM2G308369 or GRMZM2G415161 or GRMZM2G308860 or GRMZM2G311664 or GRMZM2G013170 or GRMZM2G448282 or GRMZM2G126453 or GRMZM2G421495 or GRMZM2G315264 or GRMZM2G139894 or GRMZM2G441722 or GRMZM2G302160 or GRMZM2G031954 or GRMZM2G070305 or GRMZM2G121776 or AC185254.4_FGP002 or GRMZM2G091478 or GRMZM2G379445 or GRMZM2G103186 or GRMZM2G030128 or GRMZM2G050186 or GRMZM2G157016 or GRMZM2G097190 or GRMZM2G346278 or GRMZM2G161731 or GRMZM2G398755 or GRMZM2G163193 or GRMZM2G066615 or GRMZM2G026024 or GRMZM2G069422 or GRMZM2G143804 or GRMZM2G018947 or GRMZM2G075336 or GRMZM2G450055 or GRMZM2G181359 or GRMZM2G521481 or GRMZM2G083820 or AC190628.4_FGP007 or GRMZM2G158316 or GRMZM5G880361 or GRMZM2G067555 or GRMZM2G005452 or GRMZM2G046024 or GRMZM2G035168 or GRMZM2G035068 or GRMZM2G132403 or GRMZM2G148913 or GRMZM2G053934 or GRMZM2G038588 or GRMZM2G003411 or GRMZM2G474092 or GRMZM2G165817 or GRMZM2G146034 or GRMZM2G421857 or GRMZM2G088258 or GRMZM2G018697 or GRMZM2G169462 or GRMZM2G159307 or GRMZM5G848602 or GRMZM2G305060 or GRMZM2G083763 or GRMZM2G066440 or GRMZM2G303752 or GRMZM2G088834 or GRMZM2G119894 or GRMZM2G091088 or GRMZM2G009464 or GRMZM2G035338 or GRMZM2G112074 or rad51b or GRMZM2G427713 or GRMZM2G163507 or GRMZM2G099978 or GRMZM2G049351 or GRMZM2G074241 or GRMZM2G375807 or GRMZM2G363801 or AC211192.3_FGP003 or GRMZM2G432390 or GRMZM2G058954 or GRMZM2G047851 or GRMZM2G007659 or GRMZM2G359230 or GRMZM2G049877 or GRMZM2G173647 or GRMZM2G136665 or GRMZM2G038953 or gpm464 or GRMZM2G025860 or GRMZM2G113319 or AC233882.1_FGP003 or GRMZM2G041275 or GRMZM5G876520 or GRMZM2G054715 or GRMZM2G156069 or GRMZM2G156158 or GRMZM2G463032 or GRMZM2G123089 or AC155377.1_FGP001 or GRMZM2G458095 or GRMZM5G874955 or GRMZM2G143139 or GRMZM2G094490 or GRMZM2G066101 or GRMZM2G086730 or GRMZM2G344820 or GRMZM2G109618 or GRMZM2G348956 or GRMZM2G084252 or GRMZM2G314171 or GRMZM2G004590 or GRMZM5G851215 or GRMZM2G461593 or GRMZM2G329222 or GRMZM2G407032 or GRMZM2G301387 or GRMZM2G313020 or GRMZM2G463280 or GRMZM2G032218 or GRMZM2G177812 or GRMZM2G062412 or GRMZM2G032602 or GRMZM2G138770 or GRMZM2G177070 or GRMZM2G149567 or GRMZM2G373849 or GRMZM2G001084 or GRMZM2G450496 or GRMZM5G803404 or GRMZM2G167658 or GRMZM2G076474 or GRMZM2G159977 or GRMZM2G109527 or GRMZM2G109547 or GRMZM2G065692 or GRMZM2G003755 or GRMZM2G017334 or GRMZM5G866100 or GRMZM2G017961 or GRMZM2G173186 or AC190788.2_FGP005 or GRMZM2G173162 or atpB or GRMZM2G076730 or GRMZM2G163444 or GRMZM2G480809 or AC235011.1_FGP012 or AC194970.5_FGP009 or GRMZM2G354013 or GRMZM2G379770 or GRMZM2G157621 or GRMZM2G387383 or GRMZM2G116634 or GRMZM2G074496 or GRMZM2G457381 or GRMZM2G105570 or GRMZM2G078013 or GRMZM2G001388 or GRMZM2G052403 or GRMZM2G444560 or GRMZM2G147819 or GRMZM2G018607 or GRMZM2G094664 or GRMZM2G396357 or GRMZM2G367714 or spr1 or GRMZM2G144197 or GRMZM5G813886 or GRMZM2G453111 or GRMZM2G162800 or GRMZM2G093217 or GRMZM2G054332 or GRMZM2G087161 or GRMZM2G104373 or GRMZM2G003984 or GRMZM2G385931 or GRMZM2G033519 or AC209460.3_FGP002 or GRMZM2G032936 or GRMZM2G320325 or GRMZM2G109121 or GRMZM2G042074 or GRMZM2G056944 or AC190740.2_FGP004 or GRMZM2G410479 or GRMZM2G048821 or GRMZM2G065205 or GRMZM2G303010 or GRMZM2G461269 or GRMZM5G893912 or GRMZM2G310947 or AC234203.1_FGP004 or GRMZM2G012453 or GRMZM2G142383 or GRMZM2G020429 or GRMZM2G322748 or GRMZM2G477872 or GRMZM2G448389 or GRMZM2G152457 or GRMZM2G485898 or GRMZM2G142249 or GRMZM2G170982 or GRMZM5G870629 or GRMZM2G150179 or GRMZM2G430675 or GRMZM2G005281 or GRMZM2G146486 or GRMZM2G016602 or GRMZM5G802858 or GRMZM2G060924 or GRMZM2G137321 or GRMZM2G115372 or GRMZM2G135199 or GRMZM2G391815

764. NDP alpha-D-aldose-1-phosphate nucleotidyltransferase
   Alpha-D-Aldose 1-Phosphate + NDP ⇌ Ndp-Aldose + Orthophosphate  (q)
   Genes: GRMZM2G119749 or GRMZM2G161493 or GRMZM2G119749 or GRMZM2G396565 or GRMZM2G119749 or GRMZM2G116586 or GRMZM2G161493 or GRMZM2G396565 or GRMZM2G161493 or GRMZM2G116586 or GRMZM2G396565 or GRMZM2G116586

765. MR00196[c]
   Phenolic-Donors + Hydrogen Peroxide ⇌ 2 Phenoxyl-Rad-Of-Phenolic-Donors + 2 H2O  (cytosol)

766. MR00196[d]
   Phenolic-Donors + Hydrogen Peroxide ⇌ 2 Phenoxyl-Rad-Of-Phenolic-Donors + 2 H2O  (d)

767. MR00197[d]
   L-1-Phosphatidyl-Glycerol-P + H2O → L-1-Phosphatidyl-Glycerol + Orthophosphate  (d)
   Genes: GRMZM2G039370 or GRMZM2G153208

768. MR00207[c]
   N1-Acetylspermine + H2O + Oxygen ⇌ 3-Aminopropanal + N1-Acetylspermidine + Hydrogen Peroxide  (cytosol)
   Genes: pao1 or GRMZM2G149786 or pao1 or GRMZM2G396856 or pao1 or GRMZM2G150248 or pao1 or GRMZM2G355021 or pao1 or GRMZM5G876960 or pao1 or GRMZM2G059958 or pao1 or GRMZM2G035994 or pao1 or GRMZM2G078033 or pao1 or GRMZM2G000052 or pao1 or GRMZM2G019863 or pao1 or GRMZM2G071343 or pao1 or GRMZM2G071217 or pao1 or GRMZM2G153799 or pao1 or GRMZM2G030529 or GRMZM2G149786 or GRMZM2G396856 or GRMZM2G149786 or GRMZM2G150248 or GRMZM2G149786 or GRMZM2G355021 or GRMZM2G149786 or GRMZM5G876960 or GRMZM2G149786 or GRMZM2G059958 or GRMZM2G149786 or GRMZM2G035994 or GRMZM2G149786 or GRMZM2G078033 or GRMZM2G149786 or GRMZM2G000052 or GRMZM2G149786 or GRMZM2G019863 or GRMZM2G149786 or GRMZM2G071343 or GRMZM2G149786 or GRMZM2G071217 or GRMZM2G149786 or GRMZM2G153799 or GRMZM2G149786 or GRMZM2G030529 or GRMZM2G396856 or GRMZM2G150248 or GRMZM2G396856 or GRMZM2G355021 or GRMZM2G396856 or GRMZM5G876960 or GRMZM2G396856 or GRMZM2G059958 or GRMZM2G396856 or GRMZM2G035994 or GRMZM2G396856 or GRMZM2G078033 or GRMZM2G396856 or GRMZM2G000052 or GRMZM2G396856 or GRMZM2G019863 or GRMZM2G396856 or GRMZM2G071343 or GRMZM2G396856 or GRMZM2G071217 or GRMZM2G396856 or GRMZM2G153799 or GRMZM2G396856 or GRMZM2G030529 or GRMZM2G150248 or GRMZM2G355021 or GRMZM2G150248 or GRMZM5G876960 or GRMZM2G150248 or GRMZM2G059958 or GRMZM2G150248 or GRMZM2G035994 or GRMZM2G150248 or GRMZM2G078033 or GRMZM2G150248 or GRMZM2G000052 or GRMZM2G150248 or GRMZM2G019863 or GRMZM2G150248 or GRMZM2G071343 or GRMZM2G150248 or GRMZM2G071217 or GRMZM2G150248 or GRMZM2G153799 or GRMZM2G150248 or GRMZM2G030529 or GRMZM2G355021 or GRMZM5G876960 or GRMZM2G355021 or GRMZM2G059958 or GRMZM2G355021 or GRMZM2G035994 or GRMZM2G355021 or GRMZM2G078033 or GRMZM2G355021 or GRMZM2G000052 or GRMZM2G355021 or GRMZM2G019863 or GRMZM2G355021 or GRMZM2G071343 or GRMZM2G355021 or GRMZM2G071217 or GRMZM2G355021 or GRMZM2G153799 or GRMZM2G355021 or GRMZM2G030529 or GRMZM5G876960 or GRMZM2G059958 or GRMZM5G876960 or GRMZM2G035994 or GRMZM5G876960 or GRMZM2G078033 or GRMZM5G876960 or GRMZM2G000052 or GRMZM5G876960 or GRMZM2G019863 or GRMZM5G876960 or GRMZM2G071343 or GRMZM5G876960 or GRMZM2G071217 or GRMZM5G876960 or GRMZM2G153799 or GRMZM5G876960 or GRMZM2G030529 or GRMZM2G059958 or GRMZM2G035994 or GRMZM2G059958 or GRMZM2G078033 or GRMZM2G059958 or GRMZM2G000052 or GRMZM2G059958 or GRMZM2G019863 or GRMZM2G059958 or GRMZM2G071343 or GRMZM2G059958 or GRMZM2G071217 or GRMZM2G059958 or GRMZM2G153799 or GRMZM2G059958 or GRMZM2G030529 or GRMZM2G035994 or GRMZM2G078033 or GRMZM2G035994 or GRMZM2G000052 or GRMZM2G035994 or GRMZM2G019863 or GRMZM2G035994 or GRMZM2G071343 or GRMZM2G035994 or GRMZM2G071217 or GRMZM2G035994 or GRMZM2G153799 or GRMZM2G035994 or GRMZM2G030529 or GRMZM2G078033 or GRMZM2G000052 or GRMZM2G078033 or GRMZM2G019863 or GRMZM2G078033 or GRMZM2G071343 or GRMZM2G078033 or GRMZM2G071217 or GRMZM2G078033 or GRMZM2G153799 or GRMZM2G078033 or GRMZM2G030529 or GRMZM2G000052 or GRMZM2G019863 or GRMZM2G000052 or GRMZM2G071343 or GRMZM2G000052 or GRMZM2G071217 or GRMZM2G000052 or GRMZM2G153799 or GRMZM2G000052 or GRMZM2G030529 or GRMZM2G019863 or GRMZM2G071343 or GRMZM2G019863 or GRMZM2G071217 or GRMZM2G019863 or GRMZM2G153799 or GRMZM2G019863 or GRMZM2G030529 or GRMZM2G071343 or GRMZM2G071217 or GRMZM2G071343 or GRMZM2G153799 or GRMZM2G071343 or GRMZM2G030529 or GRMZM2G071217 or GRMZM2G153799 or GRMZM2G071217 or GRMZM2G030529 or GRMZM2G153799 or GRMZM2G030529

769. MR00268[c]
   norspermine + H2O + Oxygen ⇌ Norspermidine + Hydrogen Peroxide + 3-Aminopropanal  (cytosol)
   Genes: pao1 or GRMZM2G149786 or pao1 or GRMZM2G396856 or pao1 or GRMZM2G150248 or pao1 or GRMZM2G355021 or pao1 or GRMZM5G876960 or pao1 or GRMZM2G059958 or pao1 or GRMZM2G035994 or pao1 or GRMZM2G078033 or pao1 or GRMZM2G000052 or pao1 or GRMZM2G019863 or pao1 or GRMZM2G071343 or pao1 or GRMZM2G071217 or pao1 or GRMZM2G153799 or pao1 or GRMZM2G030529 or GRMZM2G149786 or GRMZM2G396856 or GRMZM2G149786 or GRMZM2G150248 or GRMZM2G149786 or GRMZM2G355021 or GRMZM2G149786 or GRMZM5G876960 or GRMZM2G149786 or GRMZM2G059958 or GRMZM2G149786 or GRMZM2G035994 or GRMZM2G149786 or GRMZM2G078033 or GRMZM2G149786 or GRMZM2G000052 or GRMZM2G149786 or GRMZM2G019863 or GRMZM2G149786 or GRMZM2G071343 or GRMZM2G149786 or GRMZM2G071217 or GRMZM2G149786 or GRMZM2G153799 or GRMZM2G149786 or GRMZM2G030529 or GRMZM2G396856 or GRMZM2G150248 or GRMZM2G396856 or GRMZM2G355021 or GRMZM2G396856 or GRMZM5G876960 or GRMZM2G396856 or GRMZM2G059958 or GRMZM2G396856 or GRMZM2G035994 or GRMZM2G396856 or GRMZM2G078033 or GRMZM2G396856 or GRMZM2G000052 or GRMZM2G396856 or GRMZM2G019863 or GRMZM2G396856 or GRMZM2G071343 or GRMZM2G396856 or GRMZM2G071217 or GRMZM2G396856 or GRMZM2G153799 or GRMZM2G396856 or GRMZM2G030529 or GRMZM2G150248 or GRMZM2G355021 or GRMZM2G150248 or GRMZM5G876960 or GRMZM2G150248 or GRMZM2G059958 or GRMZM2G150248 or GRMZM2G035994 or GRMZM2G150248 or GRMZM2G078033 or GRMZM2G150248 or GRMZM2G000052 or GRMZM2G150248 or GRMZM2G019863 or GRMZM2G150248 or GRMZM2G071343 or GRMZM2G150248 or GRMZM2G071217 or GRMZM2G150248 or GRMZM2G153799 or GRMZM2G150248 or GRMZM2G030529 or GRMZM2G355021 or GRMZM5G876960 or GRMZM2G355021 or GRMZM2G059958 or GRMZM2G355021 or GRMZM2G035994 or GRMZM2G355021 or GRMZM2G078033 or GRMZM2G355021 or GRMZM2G000052 or GRMZM2G355021 or GRMZM2G019863 or GRMZM2G355021 or GRMZM2G071343 or GRMZM2G355021 or GRMZM2G071217 or GRMZM2G355021 or GRMZM2G153799 or GRMZM2G355021 or GRMZM2G030529 or GRMZM5G876960 or GRMZM2G059958 or GRMZM5G876960 or GRMZM2G035994 or GRMZM5G876960 or GRMZM2G078033 or GRMZM5G876960 or GRMZM2G000052 or GRMZM5G876960 or GRMZM2G019863 or GRMZM5G876960 or GRMZM2G071343 or GRMZM5G876960 or GRMZM2G071217 or GRMZM5G876960 or GRMZM2G153799 or GRMZM5G876960 or GRMZM2G030529 or GRMZM2G059958 or GRMZM2G035994 or GRMZM2G059958 or GRMZM2G078033 or GRMZM2G059958 or GRMZM2G000052 or GRMZM2G059958 or GRMZM2G019863 or GRMZM2G059958 or GRMZM2G071343 or GRMZM2G059958 or GRMZM2G071217 or GRMZM2G059958 or GRMZM2G153799 or GRMZM2G059958 or GRMZM2G030529 or GRMZM2G035994 or GRMZM2G078033 or GRMZM2G035994 or GRMZM2G000052 or GRMZM2G035994 or GRMZM2G019863 or GRMZM2G035994 or GRMZM2G071343 or GRMZM2G035994 or GRMZM2G071217 or GRMZM2G035994 or GRMZM2G153799 or GRMZM2G035994 or GRMZM2G030529 or GRMZM2G078033 or GRMZM2G000052 or GRMZM2G078033 or GRMZM2G019863 or GRMZM2G078033 or GRMZM2G071343 or GRMZM2G078033 or GRMZM2G071217 or GRMZM2G078033 or GRMZM2G153799 or GRMZM2G078033 or GRMZM2G030529 or GRMZM2G000052 or GRMZM2G019863 or GRMZM2G000052 or GRMZM2G071343 or GRMZM2G000052 or GRMZM2G071217 or GRMZM2G000052 or GRMZM2G153799 or GRMZM2G000052 or GRMZM2G030529 or GRMZM2G019863 or GRMZM2G071343 or GRMZM2G019863 or GRMZM2G071217 or GRMZM2G019863 or GRMZM2G153799 or GRMZM2G019863 or GRMZM2G030529 or GRMZM2G071343 or GRMZM2G071217 or GRMZM2G071343 or GRMZM2G153799 or GRMZM2G071343 or GRMZM2G030529 or GRMZM2G071217 or GRMZM2G153799 or GRMZM2G071217 or GRMZM2G030529 or GRMZM2G153799 or GRMZM2G030529

770. MR00298[c]
   Norspermidine + 2,3-dihydroxybenzoate-VibB ⇌ norspermidine-2,3-dihydroxybenzoate + H2O + Vibb  (cytosol)

771. MR00300[c]
   dihydroxyphenyl-5-methyloxazoline-VibF + norspermidine-2,3-dihydroxybenzoate ⇌ dihydroxyphenyl-5-methyloxazoline-norspermidine-2,3-dihydroxybenzoate + Vibf  (cytosol)

772. MR00301[c]
   dihydroxyphenyl-5-methyloxazoline-VibF + dihydroxyphenyl-5-methyloxazoline-norspermidine-2,3-dihydroxybenzoate ⇌ Vibriobactin + Vibf  (cytosol)

773. MR00297[c]
   Vibf + 2,3-dihydroxybenzoate-VibB + L-Threonine ⇌ Vibb + dihydroxyphenyl-5-methyloxazoline-VibF + 2 H2O  (cytosol)

774. MR00299[c]
   (2,3-Dihydroxybenzoyl)Adenylate + Vibb ⇌ AMP + 2,3-dihydroxybenzoate-VibB  (cytosol)

775. MR00207[d]
   N1-Acetylspermine + H2O + Oxygen ⇌ 3-Aminopropanal + N1-Acetylspermidine + Hydrogen Peroxide  (d)
   Genes: pao1 or GRMZM2G149786 or pao1 or GRMZM2G396856 or pao1 or GRMZM2G150248 or pao1 or GRMZM2G355021 or pao1 or GRMZM5G876960 or pao1 or GRMZM2G059958 or pao1 or GRMZM2G035994 or pao1 or GRMZM2G078033 or pao1 or GRMZM2G000052 or pao1 or GRMZM2G019863 or pao1 or GRMZM2G071343 or pao1 or GRMZM2G071217 or pao1 or GRMZM2G153799 or pao1 or GRMZM2G030529 or GRMZM2G149786 or GRMZM2G396856 or GRMZM2G149786 or GRMZM2G150248 or GRMZM2G149786 or GRMZM2G355021 or GRMZM2G149786 or GRMZM5G876960 or GRMZM2G149786 or GRMZM2G059958 or GRMZM2G149786 or GRMZM2G035994 or GRMZM2G149786 or GRMZM2G078033 or GRMZM2G149786 or GRMZM2G000052 or GRMZM2G149786 or GRMZM2G019863 or GRMZM2G149786 or GRMZM2G071343 or GRMZM2G149786 or GRMZM2G071217 or GRMZM2G149786 or GRMZM2G153799 or GRMZM2G149786 or GRMZM2G030529 or GRMZM2G396856 or GRMZM2G150248 or GRMZM2G396856 or GRMZM2G355021 or GRMZM2G396856 or GRMZM5G876960 or GRMZM2G396856 or GRMZM2G059958 or GRMZM2G396856 or GRMZM2G035994 or GRMZM2G396856 or GRMZM2G078033 or GRMZM2G396856 or GRMZM2G000052 or GRMZM2G396856 or GRMZM2G019863 or GRMZM2G396856 or GRMZM2G071343 or GRMZM2G396856 or GRMZM2G071217 or GRMZM2G396856 or GRMZM2G153799 or GRMZM2G396856 or GRMZM2G030529 or GRMZM2G150248 or GRMZM2G355021 or GRMZM2G150248 or GRMZM5G876960 or GRMZM2G150248 or GRMZM2G059958 or GRMZM2G150248 or GRMZM2G035994 or GRMZM2G150248 or GRMZM2G078033 or GRMZM2G150248 or GRMZM2G000052 or GRMZM2G150248 or GRMZM2G019863 or GRMZM2G150248 or GRMZM2G071343 or GRMZM2G150248 or GRMZM2G071217 or GRMZM2G150248 or GRMZM2G153799 or GRMZM2G150248 or GRMZM2G030529 or GRMZM2G355021 or GRMZM5G876960 or GRMZM2G355021 or GRMZM2G059958 or GRMZM2G355021 or GRMZM2G035994 or GRMZM2G355021 or GRMZM2G078033 or GRMZM2G355021 or GRMZM2G000052 or GRMZM2G355021 or GRMZM2G019863 or GRMZM2G355021 or GRMZM2G071343 or GRMZM2G355021 or GRMZM2G071217 or GRMZM2G355021 or GRMZM2G153799 or GRMZM2G355021 or GRMZM2G030529 or GRMZM5G876960 or GRMZM2G059958 or GRMZM5G876960 or GRMZM2G035994 or GRMZM5G876960 or GRMZM2G078033 or GRMZM5G876960 or GRMZM2G000052 or GRMZM5G876960 or GRMZM2G019863 or GRMZM5G876960 or GRMZM2G071343 or GRMZM5G876960 or GRMZM2G071217 or GRMZM5G876960 or GRMZM2G153799 or GRMZM5G876960 or GRMZM2G030529 or GRMZM2G059958 or GRMZM2G035994 or GRMZM2G059958 or GRMZM2G078033 or GRMZM2G059958 or GRMZM2G000052 or GRMZM2G059958 or GRMZM2G019863 or GRMZM2G059958 or GRMZM2G071343 or GRMZM2G059958 or GRMZM2G071217 or GRMZM2G059958 or GRMZM2G153799 or GRMZM2G059958 or GRMZM2G030529 or GRMZM2G035994 or GRMZM2G078033 or GRMZM2G035994 or GRMZM2G000052 or GRMZM2G035994 or GRMZM2G019863 or GRMZM2G035994 or GRMZM2G071343 or GRMZM2G035994 or GRMZM2G071217 or GRMZM2G035994 or GRMZM2G153799 or GRMZM2G035994 or GRMZM2G030529 or GRMZM2G078033 or GRMZM2G000052 or GRMZM2G078033 or GRMZM2G019863 or GRMZM2G078033 or GRMZM2G071343 or GRMZM2G078033 or GRMZM2G071217 or GRMZM2G078033 or GRMZM2G153799 or GRMZM2G078033 or GRMZM2G030529 or GRMZM2G000052 or GRMZM2G019863 or GRMZM2G000052 or GRMZM2G071343 or GRMZM2G000052 or GRMZM2G071217 or GRMZM2G000052 or GRMZM2G153799 or GRMZM2G000052 or GRMZM2G030529 or GRMZM2G019863 or GRMZM2G071343 or GRMZM2G019863 or GRMZM2G071217 or GRMZM2G019863 or GRMZM2G153799 or GRMZM2G019863 or GRMZM2G030529 or GRMZM2G071343 or GRMZM2G071217 or GRMZM2G071343 or GRMZM2G153799 or GRMZM2G071343 or GRMZM2G030529 or GRMZM2G071217 or GRMZM2G153799 or GRMZM2G071217 or GRMZM2G030529 or GRMZM2G153799 or GRMZM2G030529